One subsystem of v4.1.2 (Halion1/dFBA-Y.lipo), a genome-scale metabolic model of Yarrowia lipolytica: 15 reactions and 23 genes.

1. alcohol dehydrogenase (glycerol, NADP), EC 1.1.1.-, 1.1.1.21
   D-glyceraldehyde + H+ + NADPH => glycerol + NADP(+)  (cytoplasm)
   Genes: YALI0A15906g or YALI0B07117g or YALI0B21780g or YALI0C09119g or YALI0C13508g or YALI0D04092g or YALI0D07634g or YALI0E18348g or YALI0F06974g or YALI0F18590g
   Evidence: PMID 12210903
   Note: Reaction included due to bidirectional BLAST with S. cerevisiae gene, added by getModelFromHomology

2. aldehyde dehydrogenase (2-methylbutanol, NADP), EC 1.1.1.-, 1.1.1.2
   2-methylbutanal + H+ + NADPH => 2-methylbutanol + NADP(+)  (cytoplasm)
   Genes: YALI0A15906g or YALI0B07117g or YALI0B21780g or YALI0C09119g or YALI0C13508g or YALI0D04092g or YALI0E18348g or YALI0F06974g or YALI0F18590g
   Evidence: PMID 12210903, 12423374
   Note: Reaction included due to bidirectional BLAST with S. cerevisiae gene, added by getModelFromHomology

3. arabinose reductase, EC 1.1.1.-, 1.1.1.21
   H+ + NADPH + L-arabinose => NADP(+) + L-arabinitol  (cytoplasm)
   Genes: YALI0D07634g
   Note: Reaction included due to bidirectional BLAST with S. cerevisiae gene, added by getModelFromHomology

4. D-sorbitol dehydrogenase (D-fructose producing), EC 1.1.1.14
   D-glucitol + NAD => D-fructose + H+ + NADH  (cytoplasm)
   Genes: YALI0E12463g
   Note: Reaction included due to orthology and bidirectional BLAST with S. cerevisiae gene, added by getModelFromHomology

5. L-lactaldehyde:NADP+ 1-oxidoreductase, EC 1.1.1.-, 1.1.1.21, 1.1.1.265, 1.1.1.283
   H+ + methylglyoxal + NADPH => (S)-lactaldehyde + NADP(+)  (cytoplasm)
   Genes: YALI0B08052g or YALI0C20251g or YALI0D07062g or YALI0D07634g or YALI0D08778g or YALI0D11616g or YALI0D12386g or YALI0F09097g or YALI0F24937g
   Evidence: PMID 12722185

6. L-sorbitol dehydrogenase (L-sorbose-producing), EC 1.1.1.14
   L-glucitol + NAD => H+ + L-sorbose + NADH  (cytoplasm)
   Genes: YALI0E12463g
   Note: Reaction included due to orthology and bidirectional BLAST with S. cerevisiae gene, added by getModelFromHomology

7. ribulose 5-phosphate 3-epimerase, EC 5.1.3.1
   D-ribulose 5-phosphate <=> D-xylulose 5-phosphate  (cytoplasm)
   Genes: YALI0C11880g
   Evidence: PMID 9032985
   Note: Reaction included due to orthology and bidirectional BLAST with S. cerevisiae gene, added by getModelFromHomology

8. UTP-glucose-1-phosphate uridylyltransferase, EC 2.7.7.9
   D-glucose 1-phosphate + H+ + UTP <=> diphosphate + UDP-D-glucose  (cytoplasm)
   Genes: YALI0A02310g
   Evidence: PMID 7588797
   Note: Reaction included due to orthology and bidirectional BLAST with S. cerevisiae gene, added by getModelFromHomology

9. UDP-glucose:NAD+ 6-oxidoreductase, EC 1.1.1.22
   H2O + 2 NAD + UDP-D-glucose <=> 3 H+ + 2 NADH + UDP-D-glucuronate  (cytoplasm)
   Genes: YALI0D02321g
   Note: Reaction curated by previous model reconstruction (iNL895, iYL619_PCP, etc.)

10. xylose reductase, EC 1.1.1.-, 1.1.1.21
   H+ + NADPH + D-xylose => NADP(+) + xylitol  (cytoplasm)
   Genes: YALI0D07634g
   Note: Reaction included due to bidirectional BLAST with S. cerevisiae gene, added by getModelFromHomology

11. xylitol dehydrogenase (D-xyulose-forming), EC 1.1.1.9
   NAD + xylitol => D-xylulose + H+ + NADH  (cytoplasm)
   Genes: YALI0E12463g
   Note: Reaction included due to orthology and bidirectional BLAST with S. cerevisiae gene, added by getModelFromHomology

12. xylulokinase, EC 2.7.1.17
   ATP + D-xylulose => ADP + D-xylulose 5-phosphate + H+  (cytoplasm)
   Genes: YALI0F10923g
   Note: Reaction included due to orthology and bidirectional BLAST with S. cerevisiae gene, added by getModelFromHomology

13. arabinitol dehydrogenase, EC 1.1.1.11
   D-xylulose + H+ + NADH <=> NAD + D-arabinitol  (cytoplasm)
   Note: Manual curation from iYali4

14. erythrose kinase
   ADP + D-erythrose 4-phosphate <=> ATP + erythrose  (cytoplasm)
   Note: Manual curation from iYali4

15. erythrose reductase, EC 1.1.1.21
   H+ + NADH + erythrose <=> NAD + erythritol  (cytoplasm)
   Genes: YALI0D07634g or YALI0F18590g or YALI0C13508g
   Note: Manual curation from iYali4

Genes: YALI0A15906g, YALI0B07117g, YALI0B21780g, YALI0C09119g, YALI0C13508g, YALI0D04092g, YALI0D07634g, YALI0E18348g, YALI0F06974g, YALI0F18590g, YALI0E12463g, YALI0B08052g, YALI0C20251g, YALI0D07062g, YALI0D08778g, YALI0D11616g, YALI0D12386g, YALI0F09097g, YALI0F24937g, YALI0C11880g, YALI0A02310g, YALI0F10923g, YALI0D02321g

Subsystem: Pentose and glucuronate interconversions